BC05_46 (blhansen/GEM_method_review): genome-scale metabolic model of an organism or community that the file does not name
File BC05_46.xml in the GitHub repository blhansen/GEM_method_review.

The model has 1278 reactions, 1191 metabolites and 584 genes. Metabolites by compartment: cytoplasm 407, mitochondrion 262, peroxisome 162, extracellular space 158, endoplasmic reticulum 128, Golgi apparatus 40, nucleus 17, lysosome 16, mitochondrial intermembrane space 1.
The model file names no subsystems; reactions are grouped by the subsystem or pathway that their identifiers have in BiGG, VMH, KEGG or MetaCyc, so a group may be only a fragment of its pathway.

Subsystems (reactions, genes):
- Fatty acid oxidation: 166, 46
- Transport, extracellular: 158, 92
- Reactions with no subsystem: 106, 96
- Exchange and demand reactions: 75, 0
- Exchange/demand reaction: 72, 0
- Transport, Mitochondrial: 50, 23
- Transport, Endoplasmic Reticular: 45, 3
- Transport, Peroxisomal: 43, 5
- N-Glycan biosynthesis: 42, 14
- Transport: 34, 28
- Fatty acid synthesis: 25, 5
- EICOSANOID METABOLISM: 22, 11
- Carnitine shuttle: 21, 5
- Cholesterol metabolism: 20, 14
- Transport, Golgi Apparatus: 19, 4
- ANDROGEN AND ESTROGEN SYNTHESIS AND METABOLISM: 18, 5
- Glycerophospholipid metabolism: 17, 30
- Bile Acid Biosynthesis: 16, 9
- Nucleotide Salvage Pathway: 13, 17
- Fatty acid elongation: 12, 8
- Bile acid synthesis: 12, 7
- Sphingolipid metabolism: 11, 6
- Glycolysis / Gluconeogenesis: 11, 22
- Citric Acid Cycle: 9, 10
- Alternate Carbon Metabolism: 9, 20
- Blood Group Biosynthesis: 9, 5
- Tyrosine metabolism: 9, 4
- Valine, leucine, and isoleucine metabolism: 8, 13
- Pyruvate metabolism: 8, 23
- Nucleotides: 8, 12
- Purine catabolism: 8, 13
- Transport, Nuclear: 8, 0
- VITAMIN A METABOLISM: 7, 3
- Steroid Metabolism: 7, 10
- Cofactor and Prosthetic Group Biosynthesis: 7, 11
- Transport, Lysosomal: 7, 0
- Propanoate metabolism: 6, 15
- Starch and sucrose metabolism: 6, 9
- Fatty acid activation: 6, 4
- Fructose and mannose metabolism: 6, 9
- N-Glycan Degradation: 5, 5
- Pentose and glucuronate interconversions: 5, 3
- Steroid biosynthesis: 5, 5
- ROS Detoxification: 5, 3
- Cell Envelope Biosynthesis: 5, 8
- Glutathione metabolism: 5, 8
- Drug metabolism: 5, 0
- Membrane Lipid Metabolism: 4, 4
- Cysteine Metabolism: 4, 4
- Tryptophan metabolism: 4, 11
- Galactose metabolism: 4, 6
- Glutamate metabolism: 4, 4
- Pentose phosphate pathway: 4, 3
- Pyrimidine catabolism: 3, 1
- Triacylglycerol Synthesis: 3, 9
- Glyoxylate and dicarboxylate metabolism: 3, 10
- Methionine and cysteine metabolism: 3, 7
- Arginine and proline metabolism: 3, 2
- Nucleotide interconversion: 3, 6
- Glycosphingolipid metabolism: 3, 0
- Arachidonic acid metabolism: 3, 5
- Squalene and cholesterol synthesis: 3, 3
- Aminosugar metabolism: 2, 2
- Butanoate metabolism: 2, 8
- Purine metabolism: 2, 2
- Methylglyoxal Metabolism: 2, 3
- R Group Synthesis: 2, 0
- Limonene and pinene degradation: 2, 2
- Fatty Acid Metabolism: 2, 3
- Glycine, serine and threonine metabolism: 2, 0
- C5-Branched dibasic acid metabolism: 2, 0
- CoA Catabolism: 2, 7
- beta-Alanine metabolism: 2, 6
- Vitamin D: 2, 0
- Lysine metabolism: 2, 1
- COA SYNTHESIS: 2, 1
- Pyrimidine synthesis: 2, 2
- Purine synthesis: 2, 0
- Oxidative Phosphorylation: 2, 23
- Hyaluronan metabolism: 2, 3
- Murein Recycling: 1, 1
- Aminosugars metabolism: 1, 1
- Vitamin B2 metabolism: 1, 4
- Alanine and Aspartate Metabolism: 1, 2
- CYP Metabolism: 1, 1
- Methane metabolism: 1, 1
- Nitrogen metabolism: 1, 10
- Taurine and hypotaurine metabolism: 1, 0
- Purine and Pyrimidine Biosynthesis: 1, 2
- Urea cycle/amino group metabolism: 1, 1
- Phenylalanine metabolism: 1, 2
- Inositol phosphate metabolism: 1, 0
- Anaplerotic Reactions: 1, 2
- CoA Biosynthesis: 1, 1
- Redox Metabolism: 1, 2
- Histidine metabolism: 1, 3
- Tyrosine, Tryptophan, and Phenylalanine Metabolism: 1, 2
- Transport, Glycosomal: 1, 0
- D-Alanine metabolism: 1, 2
- Secondary transporters: 1, 0